Pathway: Carbon metabolism - Massilia forsythiae
KEGG pathway mfy01200
Organism: Massilia forsythiae (Prokaryotes > Bacteria > Betaproteobacteria > Massilia)
Genes are placed on KEGG's reference pathway by orthology. The organism may not use every step.
Only part of this genome's gene assignments is listed here.
Class: Pathway map

Carbon metabolism is the most basic aspect of life. This map presents an overall view of central carbon metabolism, where the number of carbons is shown for each compound denoted by a circle, excluding a cofactor (CoA, CoM, THF, or THMPT) that is replaced by an asterisk. The map contains carbon utilization pathways of glycolysis (map00010), pentose phosphate pathway (map00030), and citrate cycle (map00020), and six known carbon fixation pathways (map00710 and map00720) as well as some pathways of methane metabolism (map00680). The six carbon fixation pathways are: (1) reductive pentose phosphate cycle (Calvin cycle) in plants and cyanobacteria that perform oxygenic photosynthesis, (2) reductive citrate cycle in photosynthetic green sulfur bacteria and some chemolithoautotrophs, (3) 3-hydroxypropionate bi-cycle in photosynthetic green nonsulfur bacteria, two variants of 4-hydroxybutyrate pathways in Crenarchaeota called (4) hydroxypropionate-hydroxybutyrate cycle and (5) dicarboxylate-hydroxybutyrate cycle, and (6) reductive acetyl-CoA pathway in methanogenic bacteria.

[Citrate cycle (TCA cycle, Krebs cycle) (module M00009, complete in this genome)]
Step 1: Acetyl-CoA + Oxaloacetate <=> Citrate. Citrate + CoA <=> Acetyl-CoA + H2O + Oxaloacetate (R00351, EC 2.3.3.1, 2.3.3.5). Catalysed by citrate synthase: gltA (HH212_15255); 2-methylcitrate synthase: prpC (HH212_00715).
Step 2: Citrate => Isocitrate. Citrate <=> cis-Aconitate + H2O (R01325, EC 4.2.1.3). Catalysed by aconitate hydratase: acnA (HH212_15205). Then: Isocitrate <=> cis-Aconitate + H2O (R01900, EC 4.2.1.3). Catalysed by aconitate hydratase: acnA. Alternatively: Citrate <=> Isocitrate (R01324, EC 4.2.1.3). Catalysed by aconitate hydratase: acnA.
Step 3: Isocitrate => 2-Oxoglutarate. Isocitrate + NADP+ <=> Oxalosuccinate + NADPH + H+ (R01899, EC 1.1.1.42). Catalysed by isocitrate dehydrogenase: icd (HH212_00765), HH212_08290. Then: Oxalosuccinate <=> 2-Oxoglutarate + CO2 (R00268, EC 1.1.1.42). Catalysed by isocitrate dehydrogenase: icd, HH212_08290. Alternatively: Isocitrate + NADP+ <=> 2-Oxoglutarate + CO2 + NADPH + H+ (R00267, EC 1.1.1.42). Catalysed by isocitrate dehydrogenase: icd, HH212_08290.
Step 4: 2-Oxoglutarate + Enzyme N6-(lipoyl)lysine => [Dihydrolipoyllysine-residue succinyltransferase] S-succinyldihydrolipoyllysine. 2-Oxoglutarate + Thiamin diphosphate <=> 3-Carboxy-1-hydroxypropyl-ThPP + CO2 (R00621, EC 1.2.4.2). Catalysed by 2-oxoglutarate dehydrogenase E1 component: HH212_15355. Then: 3-Carboxy-1-hydroxypropyl-ThPP + Enzyme N6-(lipoyl)lysine <=> [Dihydrolipoyllysine-residue succinyltransferase] S-succinyldihydrolipoyllysine + Thiamin diphosphate (R03316, EC 1.2.4.2). Catalysed by 2-oxoglutarate dehydrogenase E1 component: HH212_15355. Alternatively: 2-Oxoglutarate + Enzyme N6-(lipoyl)lysine <=> [Dihydrolipoyllysine-residue succinyltransferase] S-succinyldihydrolipoyllysine + CO2 (R01700, EC 1.2.4.2). Catalysed by 2-oxoglutarate dehydrogenase E1 component: HH212_15355.
Step 5: [Dihydrolipoyllysine-residue succinyltransferase] S-succinyldihydrolipoyllysine => Succinyl-CoA + Enzyme N6-(dihydrolipoyl)lysine. Succinyl-CoA + Enzyme N6-(dihydrolipoyl)lysine <=> CoA + [Dihydrolipoyllysine-residue succinyltransferase] S-succinyldihydrolipoyllysine (R02570, EC 2.3.1.61). Catalysed by 2-oxoglutarate dehydrogenase E2 component (dihydrolipoamide succinyltransferase): odhB (HH212_15360).
Step 6: Enzyme N6-(dihydrolipoyl)lysine => Enzyme N6-(lipoyl)lysine. Enzyme N6-(dihydrolipoyl)lysine + NAD+ <=> Enzyme N6-(lipoyl)lysine + NADH + H+ (R07618, EC 1.8.1.4). Catalysed by dihydrolipoyl dehydrogenase: HH212_08915, lpdA (HH212_12890), lpdA (HH212_15370), HH212_21105.
Step 7: Succinyl-CoA <=> Succinate. ATP + Succinate + CoA <=> ADP + Orthophosphate + Succinyl-CoA (R00405, EC 6.2.1.5). Catalysed by succinyl-CoA synthetase alpha subunit: sucD (HH212_10695); succinyl-CoA synthetase beta subunit: sucC (HH212_10690).
Step 8: Succinate <=> Fumarate. Quinone + Succinate <=> Hydroquinone + Fumarate (R02164, EC 1.3.5.1). Catalysed by succinate dehydrogenase flavoprotein subunit: HH212_15240; succinate dehydrogenase iron-sulfur subunit: HH212_15245; succinate dehydrogenase cytochrome b subunit: sdhC (HH212_15230); succinate dehydrogenase membrane anchor subunit: sdhD (HH212_15235).
Step 9: Fumarate <=> (S)-Malate. (S)-Malate <=> Fumarate + H2O (R01082, EC 4.2.1.2). Catalysed by fumarate hydratase, class I: HH212_02170; fumarate hydratase, class II: fumC (HH212_01425).
Step 10: (S)-Malate <=> Oxaloacetate. (S)-Malate + NAD+ <=> Oxaloacetate + NADH + H+ (R00342, EC 1.1.1.37). Catalysed by malate dehydrogenase: HH212_15220, HH212_26800.

[Glycolysis, core module involving three-carbon compounds (module M00002, complete in this genome)]
Step 1: Glycerone phosphate <=> D-Glyceraldehyde 3-phosphate. D-Glyceraldehyde 3-phosphate <=> Glycerone phosphate (R01015, EC 5.3.1.1). Catalysed by triosephosphate isomerase (TIM): HH212_15950.
Step 2: D-Glyceraldehyde 3-phosphate <=> 3-Phospho-D-glyceroyl phosphate. D-Glyceraldehyde 3-phosphate + Orthophosphate + NAD+ <=> 3-Phospho-D-glyceroyl phosphate + NADH + H+ (R01061, EC 1.2.1.12). Catalysed by glyceraldehyde 3-phosphate dehydrogenase (phosphorylating): gap (HH212_02690).
Step 3: 3-Phospho-D-glyceroyl phosphate <=> 3-Phospho-D-glycerate. ATP + 3-Phospho-D-glycerate <=> ADP + 3-Phospho-D-glyceroyl phosphate (R01512, EC 2.7.2.3). Catalysed by phosphoglycerate kinase: HH212_10755.
Step 4: 3-Phospho-D-glycerate <=> 2-Phospho-D-glycerate. 2-Phospho-D-glycerate <=> 3-Phospho-D-glycerate (R01518, EC 5.4.2.11). Catalysed by 2,3-bisphosphoglycerate-dependent phosphoglycerate mutase: gpmA (HH212_07030), HH212_26865; 2,3-bisphosphoglycerate-dependent phosphoglycerate mutase: HH212_04185.
Step 5: 2-Phospho-D-glycerate <=> Phosphoenolpyruvate. 2-Phospho-D-glycerate <=> Phosphoenolpyruvate + H2O (R00658, EC 4.2.1.11). Catalysed by enolase 1/2/3: eno (HH212_14405), eno (HH212_26860).
Step 6: Phosphoenolpyruvate => Pyruvate. ATP + Pyruvate <=> ADP + Phosphoenolpyruvate (R00200, EC 2.7.1.40). Catalysed by pyruvate kinase: pyk (HH212_10760).

[Methylcitrate cycle (module M00982, complete in this genome)]
Step 1: Oxaloacetate + Propanoyl-CoA <=> 2-Methylcitrate. 2-Methylcitrate + CoA <=> Propanoyl-CoA + Oxaloacetate + H2O (R00931, EC 2.3.3.5). Catalysed by 2-methylcitrate synthase: prpC.
Step 2: 2-Methylcitrate => 2-Methyl-trans-aconitate. 2-Methylcitrate <=> 2-Methyl-trans-aconitate + H2O (R11263, EC 4.2.1.117). Catalysed by 2-methylcitrate dehydratase (2-methyl-trans-aconitate forming): acnD (HH212_00710).
Step 3: 2-Methyl-trans-aconitate <=> (Z)-But-2-ene-1,2,3-tricarboxylate (R11264, EC 5.3.3.-). Catalysed by 2-methylaconitate isomerase: prpF (HH212_00705).
Step 4: (Z)-But-2-ene-1,2,3-tricarboxylate <=> (2S,3R)-3-Hydroxybutane-1,2,3-tricarboxylate. (2S,3R)-3-Hydroxybutane-1,2,3-tricarboxylate <=> (Z)-But-2-ene-1,2,3-tricarboxylate + H2O (R04425, EC 4.2.1.99). Catalysed by aconitate hydratase A / 2-methylisocitrate dehydratase: acnA.
Step 5: (2S,3R)-3-Hydroxybutane-1,2,3-tricarboxylate <=> Succinate. (2S,3R)-3-Hydroxybutane-1,2,3-tricarboxylate <=> Pyruvate + Succinate (R00409, EC 4.1.3.30). Catalysed by isocitrate/methylisocitrate lyase: aceA (HH212_16805); methylisocitrate lyase: prpB (HH212_00720).
Step 6: Succinate <=> Fumarate. Reaction R02164 (HH212_15240, HH212_15245, sdhC, sdhD), as in step 8 of module M00009.
Step 7: Fumarate <=> (S)-Malate. Reaction R01082 (HH212_02170, fumC), as in step 9 of module M00009.
Step 8: (S)-Malate <=> Oxaloacetate. Reaction R00342 (HH212_15220, HH212_26800), as in step 10 of module M00009.

[Pentose phosphate pathway, non-oxidative phase, fructose-6P => ribose-5P (module M00007, complete in this genome)]
Step 1: D-Fructose 6-phosphate + D-Glyceraldehyde 3-phosphate <=> D-Erythrose 4-phosphate + D-Xylulose 5-phosphate (R01067, EC 2.2.1.1). Catalysed by transketolase: tkt (HH212_02695).
Step 2: D-Erythrose 4-phosphate + D-Fructose 6-phosphate <=> Sedoheptulose 7-phosphate + D-Glyceraldehyde 3-phosphate. Sedoheptulose 7-phosphate + D-Glyceraldehyde 3-phosphate <=> D-Erythrose 4-phosphate + D-Fructose 6-phosphate (R08575, EC 2.2.1.2). Catalysed by transaldolase: tal (HH212_13920).
Step 3: Sedoheptulose 7-phosphate + D-Glyceraldehyde 3-phosphate <=> D-Ribose 5-phosphate + D-Xylulose 5-phosphate (R01641, EC 2.2.1.1). Catalysed by transketolase: tkt.
Step 4: D-Xylulose 5-phosphate <=> D-Ribulose 5-phosphate. D-Ribulose 5-phosphate <=> D-Xylulose 5-phosphate (R01529, EC 5.1.3.1). Catalysed by ribulose-phosphate 3-epimerase: rpe (HH212_04855).
Step 5: D-Ribulose 5-phosphate <=> D-Ribose 5-phosphate. D-Ribose 5-phosphate <=> D-Ribulose 5-phosphate (R01056, EC 5.3.1.6). Catalysed by ribose 5-phosphate isomerase A: rpiA (HH212_14110).

[Glyoxylate cycle (module M00012, complete in this genome)]
Step 1: Acetyl-CoA + Oxaloacetate <=> Citrate. Reaction R00351 (gltA, prpC), as in step 1 of module M00009.
Step 2: Citrate => cis-Aconitate. Reaction R01325 (acnA), as in step 2 of module M00009.
Step 3: cis-Aconitate => Isocitrate. Reaction R01900 (acnA), as in step 2 of module M00009.
Step 4: Isocitrate => Glyoxylate. Isocitrate <=> Succinate + Glyoxylate (R00479, EC 4.1.3.1). Catalysed by isocitrate/methylisocitrate lyase: aceA.
Step 5: Acetyl-CoA + Glyoxylate <=> (S)-Malate. (S)-Malate + CoA <=> Acetyl-CoA + H2O + Glyoxylate (R00472, EC 2.3.3.9). Catalysed by malate synthase: HH212_23030.
Step 6: (S)-Malate <=> Oxaloacetate. Reaction R00342 (HH212_15220, HH212_26800), as in step 10 of module M00009.

[Glycine cleavage system (module M00621, complete in this genome)]
Step 1: Glycine + Lipoylprotein <=> [Protein]-S8-aminomethyldihydrolipoyllysine + CO2 (R03425, EC 1.4.4.2). Catalysed by glycine cleavage system P protein (glycine dehydrogenase): gcvP (HH212_18215).
Step 2: [Protein]-S8-aminomethyldihydrolipoyllysine + Tetrahydrofolate <=> Dihydrolipoylprotein + 5,10-Methylenetetrahydrofolate + Ammonia (R04125, EC 2.1.2.10). Catalysed by glycine cleavage system T protein (aminomethyltransferase): gcvT (HH212_18225).
Step 3: Dihydrolipoylprotein => Lipoylprotein. Dihydrolipoylprotein + NAD+ <=> Lipoylprotein + NADH + H+ (R03815, EC 1.8.1.4). Catalysed by dihydrolipoyl dehydrogenase: HH212_08915, lpdA, HH212_21105.
Step 4: From the substrate of step 2: Glycine + Tetrahydrofolate => Ammonia + 5,10-Methylenetetrahydrofolate. Glycine + Tetrahydrofolate + NAD+ <=> 5,10-Methylenetetrahydrofolate + Ammonia + CO2 + NADH + H+ (R01221, EC 1.4.1.27). Catalysed by glycine cleavage system P protein (glycine dehydrogenase): gcvP; dihydrolipoyl dehydrogenase: HH212_08915, lpdA, HH212_21105; glycine cleavage system T protein (aminomethyltransferase): gcvT; glycine cleavage system H protein: gcvH (HH212_18220).

[Serine biosynthesis, glycerate-3P => serine (module M00020, complete in this genome)]
Step 1: 3-Phospho-D-glycerate => 3-Phosphonooxypyruvate. 3-Phospho-D-glycerate + NAD+ <=> 3-Phosphonooxypyruvate + NADH + H+ (R01513, EC 1.1.1.95). Catalysed by D-3-phosphoglycerate dehydrogenase / 2-oxoglutarate reductase: HH212_09165.
Step 2: 3-Phosphonooxypyruvate => O-Phospho-L-serine. O-Phospho-L-serine + 2-Oxoglutarate <=> 3-Phosphonooxypyruvate + L-Glutamate (R04173, EC 2.6.1.52). Catalysed by phosphoserine aminotransferase: serC (HH212_01300).
Step 3: O-Phospho-L-serine => L-Serine. O-Phospho-L-serine + H2O <=> L-Serine + Orthophosphate (R00582, EC 3.1.3.3). Catalysed by phosphoserine phosphatase: serB (HH212_23475).

[Cysteine biosynthesis, serine => cysteine (module M00021, complete in this genome)]
Step 1: L-Serine => O-Acetyl-L-serine. L-Serine + Acetyl-CoA <=> O-Acetyl-L-serine + CoA (R00586, EC 2.3.1.30). Catalysed by serine O-acetyltransferase: HH212_10410, cysE (HH212_24920).
Step 2: O-Acetyl-L-serine + Hydrogen sulfide => L-Cysteine. O-Acetyl-L-serine + Hydrogen sulfide <=> L-Cysteine + Acetate (R00897, EC 2.5.1.47). Catalysed by cysteine synthase: cysK (HH212_10840).

[Reductive pentose phosphate cycle (Calvin cycle) (module M00165, partly present)]
Step 1: CO2 + D-Ribulose 1,5-bisphosphate => 3-Phospho-D-glycerate. Reaction R00024.
Step 2: 3-Phospho-D-glycerate <=> 3-Phospho-D-glyceroyl phosphate. Reaction R01512 (HH212_10755), as in step 3 of module M00002.
Step 3: 3-Phospho-D-glyceroyl phosphate <=> D-Glyceraldehyde 3-phosphate. Reaction R01061 (gap), as in step 2 of module M00002.
Step 4: D-Glyceraldehyde 3-phosphate <=> Glycerone phosphate. Reaction R01015 (HH212_15950), as in step 1 of module M00002.
Step 5: D-Glyceraldehyde 3-phosphate + Glycerone phosphate <=> D-Fructose 1,6-bisphosphate. D-Fructose 1,6-bisphosphate <=> Glycerone phosphate + D-Glyceraldehyde 3-phosphate (R01068, EC 4.1.2.13). Catalysed by fructose-bisphosphate aldolase, class II: HH212_10765.
Step 6: D-Fructose 1,6-bisphosphate => D-Fructose 6-phosphate. D-Fructose 1,6-bisphosphate + H2O <=> D-Fructose 6-phosphate + Orthophosphate (R00762, EC 3.1.3.11). Catalysed by fructose-1,6-bisphosphatase I: HH212_12480.
Step 7: D-Fructose 6-phosphate + D-Glyceraldehyde 3-phosphate <=> D-Erythrose 4-phosphate + D-Xylulose 5-phosphate. Reaction R01067 (tkt), as in step 1 of module M00007.
Step 8: D-Erythrose 4-phosphate + Glycerone phosphate => Sedoheptulose 1,7-bisphosphate. Sedoheptulose 1,7-bisphosphate <=> Glycerone phosphate + D-Erythrose 4-phosphate (R01829, EC 4.1.2.13). Catalysed by fructose-bisphosphate aldolase, class II: HH212_10765.
Step 9: From the product of step 7: D-Erythrose 4-phosphate + D-Fructose 6-phosphate <=> Sedoheptulose 7-phosphate + D-Glyceraldehyde 3-phosphate. Reaction R08575 (tal), as in step 2 of module M00007.
Step 10: From the product of step 8: Sedoheptulose 1,7-bisphosphate => Sedoheptulose 7-phosphate. Reaction R01845.
Step 11: Sedoheptulose 7-phosphate + D-Glyceraldehyde 3-phosphate <=> D-Ribose 5-phosphate + D-Xylulose 5-phosphate. Reaction R01641 (tkt), as in step 3 of module M00007.
Step 12: D-Ribose 5-phosphate <=> D-Ribulose 5-phosphate. Reaction R01056 (rpiA), as in step 5 of module M00007.
Step 13: From the product of step 11: D-Xylulose 5-phosphate <=> D-Ribulose 5-phosphate. Reaction R01529 (rpe), as in step 4 of module M00007.
Step 14: D-Ribulose 5-phosphate => D-Ribulose 1,5-bisphosphate. Reaction R01523.

[Glycolysis (Embden-Meyerhof pathway), glucose => pyruvate (module M00001, partly present)]
Step 1: alpha-D-Glucose => alpha-D-Glucose 6-phosphate. ATP + alpha-D-Glucose <=> ADP + alpha-D-Glucose 6-phosphate (R01786, EC 2.7.1.2). Catalysed by glucokinase: HH212_02570, HH212_12735, glk (HH212_12780), glk (HH212_20940), HH212_24540.
Step 2: alpha-D-Glucose 6-phosphate <=> D-Fructose 6-phosphate (R13199, EC 5.3.1.9). Catalysed by glucose-6-phosphate isomerase: pgi (HH212_14075).
Step 3: D-Fructose 6-phosphate => D-Fructose 1,6-bisphosphate. Reaction R00756 or R05805.
Step 4: D-Fructose 1,6-bisphosphate <=> Glycerone phosphate + D-Glyceraldehyde 3-phosphate. Reaction R01068 (HH212_10765), as in step 5 of module M00165.
Step 5: Glycerone phosphate <=> D-Glyceraldehyde 3-phosphate. Reaction R01015 (HH212_15950), as in step 1 of module M00002.
Step 6: D-Glyceraldehyde 3-phosphate <=> 3-Phospho-D-glyceroyl phosphate. Reaction R01061 (gap), as in step 2 of module M00002.
Step 7: 3-Phospho-D-glyceroyl phosphate <=> 3-Phospho-D-glycerate. Reaction R01512 (HH212_10755), as in step 3 of module M00002.
Step 8: 3-Phospho-D-glycerate <=> 2-Phospho-D-glycerate. Reaction R01518 (gpmA, HH212_26865, HH212_04185), as in step 4 of module M00002.
Step 9: 2-Phospho-D-glycerate <=> Phosphoenolpyruvate. Reaction R00658 (eno), as in step 5 of module M00002.
Step 10: Phosphoenolpyruvate => Pyruvate. Reaction R00200 (pyk), as in step 6 of module M00002.

[Pentose phosphate pathway (Pentose phosphate cycle) (module M00004, partly present)]
Step 1: beta-D-Glucose 6-phosphate => D-Glucono-1,5-lactone 6-phosphate. beta-D-Glucose 6-phosphate + NADP+ <=> D-Glucono-1,5-lactone 6-phosphate + NADPH + H+ (R02736, EC 1.1.1.363, 1.1.1.49). Catalysed by glucose-6-phosphate 1-dehydrogenase: zwf (HH212_13990), zwf (HH212_19150). Alternatively: beta-D-Glucose 6-phosphate + NAD+ <=> D-Glucono-1,5-lactone 6-phosphate + NADH + H+ (R10907, EC 1.1.1.363). Catalysed by glucose-6-phosphate 1-dehydrogenase: zwf.
Step 2: D-Glucono-1,5-lactone 6-phosphate => 6-Phospho-D-gluconate. Reaction R02035.
Step 3: 6-Phospho-D-gluconate => D-Ribulose 5-phosphate. Reaction R01528 or R10221.
Step 4: D-Ribulose 5-phosphate <=> D-Xylulose 5-phosphate. Reaction R01529 (rpe), as in step 4 of module M00007.
Step 5: From the product of step 3: D-Ribulose 5-phosphate <=> D-Ribose 5-phosphate. Reaction R01056 (rpiA), as in step 5 of module M00007.
Step 6: D-Ribose 5-phosphate + D-Xylulose 5-phosphate <=> Sedoheptulose 7-phosphate + D-Glyceraldehyde 3-phosphate. Reaction R01641 (tkt), as in step 3 of module M00007.
Step 7: Sedoheptulose 7-phosphate + D-Glyceraldehyde 3-phosphate <=> D-Erythrose 4-phosphate + D-Fructose 6-phosphate. Reaction R08575 (tal), as in step 2 of module M00007.
Step 8: D-Erythrose 4-phosphate + D-Xylulose 5-phosphate <=> D-Fructose 6-phosphate + D-Glyceraldehyde 3-phosphate. Reaction R01067 (tkt), as in step 1 of module M00007.
Step 9: D-Fructose 6-phosphate <=> alpha-D-Glucose 6-phosphate. Reaction R13199 (pgi), as in step 2 of module M00001.
Step 10: alpha-D-Glucose 6-phosphate <=> beta-D-Glucose 6-phosphate (R02739, EC 5.3.1.9). Catalysed by glucose-6-phosphate isomerase: pgi.

[Photorespiration (module M00532, partly present)]
Step 1: D-Ribulose 1,5-bisphosphate => 2-Phosphoglycolate + 3-Phospho-D-glycerate. Reaction R03140.
Step 2: 2-Phosphoglycolate => Glycolate. Reaction R01334.
Step 3: Glycolate + Oxygen => Glyoxylate + Hydrogen peroxide. Reaction R00475.
Step 4: Hydrogen peroxide => Oxygen. 2 Hydrogen peroxide <=> Oxygen + 2 H2O (R00009, EC 1.11.1.6). Catalysed by catalase: HH212_04450, HH212_05000, HH212_05390, HH212_09150, HH212_18250, HH212_21275.
Step 5: From the product of step 3: Glyoxylate + L-Glutamate => 2-Oxoglutarate + Glycine. Glycine + 2-Oxoglutarate <=> Glyoxylate + L-Glutamate (R00372, EC 2.6.1.44). Catalysed by alanine-glyoxylate transaminase / serine-glyoxylate transaminase / serine-pyruvate transaminase: HH212_22510.
* Alternative to step 5: Glyoxylate => Glycine. L-Alanine + Glyoxylate <=> Pyruvate + Glycine (R00369, EC 2.6.1.44). Catalysed by alanine-glyoxylate transaminase / serine-glyoxylate transaminase / serine-pyruvate transaminase: HH212_22510.
Step 6: Glycine => L-Serine. 5,10-Methylenetetrahydrofolate + Glycine + H2O <=> Tetrahydrofolate + L-Serine (R00945, EC 2.1.2.1). Catalysed by glycine hydroxymethyltransferase: HH212_00355.
Step 7: L-Serine + Glyoxylate <=> Hydroxypyruvate + Glycine (R00588, EC 2.6.1.45). Catalysed by alanine-glyoxylate transaminase / serine-glyoxylate transaminase / serine-pyruvate transaminase: HH212_22510.
Step 8: Hydroxypyruvate => D-Glycerate. D-Glycerate + NAD+ <=> Hydroxypyruvate + NADH + H+ (R01388, EC 1.1.1.29). Catalysed by glycerate dehydrogenase: HH212_24130.
Step 9: D-Glycerate => 3-Phospho-D-glycerate. Reaction R01514.
Step 10: From the product of step 7: Glycine => Ammonia. Reaction R01221 (gcvP, HH212_08915, lpdA, HH212_21105, gcvT, gcvH), as in step 4 of module M00621.

[Semi-phosphorylative Entner-Doudoroff pathway, gluconate => glycerate-3P (module M00308, partly present)]
Step 1: D-Gluconic acid => 2-Dehydro-3-deoxy-D-gluconate. Reaction R01538.
Step 2: 2-Dehydro-3-deoxy-D-gluconate => 2-Dehydro-3-deoxy-6-phospho-D-gluconate. ATP + 2-Dehydro-3-deoxy-D-gluconate <=> ADP + 2-Dehydro-3-deoxy-6-phospho-D-gluconate (R01541, EC 2.7.1.45). Catalysed by 2-dehydro-3-deoxygluconokinase: HH212_20225, HH212_21455.
Step 3: 2-Dehydro-3-deoxy-6-phospho-D-gluconate <=> D-Glyceraldehyde 3-phosphate + Pyruvate (R05605, EC 4.1.2.14). Catalysed by 2-dehydro-3-deoxyphosphogluconate aldolase / (4S)-4-hydroxy-2-oxoglutarate aldolase: eda (HH212_14085).
Step 4: D-Glyceraldehyde 3-phosphate <=> 3-Phospho-D-glyceroyl phosphate. Reaction R01061 (gap), as in step 2 of module M00002.
Step 5: 3-Phospho-D-glyceroyl phosphate <=> 3-Phospho-D-glycerate. Reaction R01512 (HH212_10755), as in step 3 of module M00002.

[C4-dicarboxylic acid cycle, NADP - malic enzyme type (module M00172, partly present)]
Step 1: Phosphoenolpyruvate => Oxaloacetate. Orthophosphate + Oxaloacetate <=> H2O + Phosphoenolpyruvate + CO2 (R00345, EC 4.1.1.31). Catalysed by phosphoenolpyruvate carboxylase: ppc (HH212_25715).
Step 2: Oxaloacetate <=> (S)-Malate. Reaction R00343.
Step 3: (S)-Malate <=> Pyruvate + CO2. (S)-Malate + NADP+ <=> Pyruvate + CO2 + NADPH + H+ (R00216, EC 1.1.1.40). Catalysed by malate dehydrogenase (oxaloacetate-decarboxylating)(NADP+): HH212_02105, HH212_10900.
Step 4: Pyruvate => Phosphoenolpyruvate. Reaction R00206.

[Further reactions]
* Acetyl-CoA => Malonyl-CoA. ATP + Acetyl-CoA + HCO3- <=> ADP + Orthophosphate + Malonyl-CoA (R00742, EC 6.4.1.2). Catalysed by acetyl-CoA carboxylase, biotin carboxylase subunit: accC (HH212_11610); acetyl-CoA carboxylase carboxyl transferase subunit alpha: HH212_24870; acetyl-CoA carboxylase carboxyl transferase subunit beta: HH212_14785; acetyl-CoA carboxylase biotin carboxyl carrier protein: HH212_11615.
* (S)-3-Hydroxybutanoyl-CoA <=> Acetoacetyl-CoA. (S)-3-Hydroxybutanoyl-CoA + NAD+ <=> Acetoacetyl-CoA + NADH + H+ (R01975, EC 1.1.1.35). Catalysed by 3-hydroxyacyl-CoA dehydrogenase: HH212_05710, HH212_22065.
* Acetoacetyl-CoA <=> Acetyl-CoA. 2 Acetyl-CoA <=> CoA + Acetoacetyl-CoA (R00238, EC 2.3.1.9). Catalysed by acetyl-CoA C-acetyltransferase: HH212_07730, HH212_08665.
* Pyruvate => Phosphoenolpyruvate. ATP + Pyruvate + H2O <=> AMP + Phosphoenolpyruvate + Orthophosphate (R00199, EC 2.7.9.2). Catalysed by pyruvate, water dikinase: ppsA (HH212_18490).
* Acetoacetyl-CoA <=> (R)-3-Hydroxybutanoyl-CoA. (R)-3-Hydroxybutanoyl-CoA + NADP+ <=> Acetoacetyl-CoA + NADPH + H+ (R01977, EC 1.1.1.36). Catalysed by acetoacetyl-CoA reductase: phbB (HH212_07725), phbB (HH212_25890).
* Acetate => Acetyl-CoA. ATP + Acetate + CoA <=> AMP + Diphosphate + Acetyl-CoA (R00235, EC 6.2.1.1). Catalysed by acetyl-CoA synthetase: acs (HH212_02160), HH212_17690.
* 10-Formyltetrahydrofolate => 5,10-Methenyltetrahydrofolate. 5,10-Methenyltetrahydrofolate + H2O <=> 10-Formyltetrahydrofolate + H+ (R01655, EC 3.5.4.9). Catalysed by methylenetetrahydrofolate dehydrogenase (NADP+) / methenyltetrahydrofolate cyclohydrolase: folD (HH212_12875).
* 5,10-Methenyltetrahydrofolate => 5,10-Methylenetetrahydrofolate. 5,10-Methylenetetrahydrofolate + NADP+ <=> 5,10-Methenyltetrahydrofolate + NADPH (R01220, EC 1.5.1.5). Catalysed by methylenetetrahydrofolate dehydrogenase (NADP+) / methenyltetrahydrofolate cyclohydrolase: folD.
* 5,10-Methylenetetrahydrofolate => 5-Methyltetrahydrofolate. 5-Methyltetrahydrofolate + NAD+ <=> 5,10-Methylenetetrahydrofolate + NADH + H+ (R07168, EC 1.5.1.54). Catalysed by methylenetetrahydrofolate reductase (NADH): metF (HH212_06865).
* Propanoyl-CoA => Propenoyl-CoA. Electron-transferring flavoprotein + Propanoyl-CoA <=> Reduced electron-transferring flavoprotein + Propenoyl-CoA (R04432, EC 1.3.8.1). Catalysed by butyryl-CoA dehydrogenase: HH212_08655.
* 3-Oxopropanoate => Acetyl-CoA. 3-Oxopropanoate + CoA + NAD+ <=> Acetyl-CoA + CO2 + NADH + H+ (R00705, EC 1.2.1.18, 1.2.1.27). Catalysed by malonate-semialdehyde dehydrogenase (acetylating) / methylmalonate-semialdehyde dehydrogenase: HH212_03115.
* 3-Oxopropanoate => Acetyl-CoA. 3-Oxopropanoate + CoA + NADP+ <=> Acetyl-CoA + CO2 + NADPH + H+ (R00706, EC 1.2.1.18). Catalysed by malonate-semialdehyde dehydrogenase (acetylating) / methylmalonate-semialdehyde dehydrogenase: HH212_03115.
* 6-Phospho-D-gluconate => 2-Dehydro-3-deoxy-6-phospho-D-gluconate. 6-Phospho-D-gluconate <=> 2-Dehydro-3-deoxy-6-phospho-D-gluconate + H2O (R02036, EC 4.2.1.12). Catalysed by phosphogluconate dehydratase: HH212_14080.
* D-Ribose 5-phosphate <=> 5-Phospho-alpha-D-ribose 1-diphosphate. ATP + D-Ribose 5-phosphate <=> AMP + 5-Phospho-alpha-D-ribose 1-diphosphate (R01049, EC 2.7.6.1). Catalysed by ribose-phosphate pyrophosphokinase: HH212_06050.
* Pyruvate => Acetyl-CoA. Pyruvate + CoA + NAD+ <=> Acetyl-CoA + CO2 + NADH + H+ (R00209, EC 1.2.1.104). Catalysed by pyruvate dehydrogenase E1 component: aceE (HH212_12880); dihydrolipoyl dehydrogenase: HH212_08915, lpdA, HH212_21105; pyruvate dehydrogenase E2 component (dihydrolipoyllysine-residue acetyltransferase): aceF (HH212_12885).
* Butanoyl-CoA => Crotonoyl-CoA. Butanoyl-CoA + FAD <=> FADH2 + Crotonoyl-CoA (R01175, EC 1.3.8.1). Catalysed by butyryl-CoA dehydrogenase: HH212_08655.
* (S)-3-Hydroxybutanoyl-CoA <=> Acetoacetyl-CoA. (S)-3-Hydroxybutanoyl-CoA + NADP+ <=> Acetoacetyl-CoA + NADPH + H+ (R01976, EC 1.1.1.157). Catalysed by 3-hydroxybutyryl-CoA dehydrogenase: HH212_11340.
* 2-Oxoglutarate => Succinyl-CoA. 2-Oxoglutarate + CoA + NAD+ <=> Succinyl-CoA + CO2 + NADH + H+ (R08549, EC 1.2.1.105). Catalysed by 2-oxoglutarate dehydrogenase E1 component: HH212_15355; dihydrolipoyl dehydrogenase: HH212_08915, lpdA, HH212_21105; 2-oxoglutarate dehydrogenase E2 component (dihydrolipoamide succinyltransferase): odhB.
* alpha-D-Glucose 6-phosphate <=> beta-D-Fructose 6-phosphate (R02740, EC 5.3.1.9). Catalysed by glucose-6-phosphate isomerase: pgi.
* L-Serine => Ammonia + Pyruvate. L-Serine <=> Pyruvate + Ammonia (R00220, EC 4.3.1.17, 4.3.1.19). Catalysed by L-serine dehydratase: HH212_22325; threonine dehydratase: ilvA (HH212_05850).
* Formate => CO2. Formate + NAD+ <=> H+ + CO2 + NADH (R00519, EC 1.17.1.9). Catalysed by formate dehydrogenase major subunit: fdhF (HH212_08455), fdnG (HH212_21860); formate dehydrogenase iron-sulfur subunit: HH212_08460, fdxH (HH212_21865); formate dehydrogenase subunit delta: HH212_08450; formate dehydrogenase subunit gamma: HH212_08465, HH212_21870.
* D-Gluconic acid => 6-Phospho-D-gluconate. ATP + D-Gluconic acid <=> ADP + 6-Phospho-D-gluconate (R01737, EC 2.7.1.12). Catalysed by gluconokinase: HH212_09315.
* Formaldehyde => Formate. S-Formylglutathione + H2O <=> Formate + Glutathione (R00527, EC 3.1.2.12). Catalysed by S-formylglutathione hydrolase: fghA (HH212_17850).
* Formaldehyde => Formate. Formaldehyde + NAD+ + H2O <=> Formate + NADH + H+ (R00604, EC 1.2.1.46). Catalysed by glutathione-independent formaldehyde dehydrogenase: HH212_04945.
* Formaldehyde => Formate. Glutathione + Formaldehyde <=> S-(Hydroxymethyl)glutathione (R06982, EC 4.4.1.22). Catalysed by S-(hydroxymethyl)glutathione synthase: gfa (HH212_09660).
* Formaldehyde => Formate. S-(Hydroxymethyl)glutathione + NAD+ <=> S-Formylglutathione + NADH + H+ (R06983, EC 1.1.1.284). Catalysed by S-(hydroxymethyl)glutathione dehydrogenase / alcohol dehydrogenase: HH212_04120, HH212_09655.

[Modules complete in this genome]
* Serine biosynthesis, glycerate-3P => serine (M00020)
* Cysteine biosynthesis, serine => cysteine (M00021)
* Citrate cycle, first carbon oxidation, oxaloacetate => 2-oxoglutarate (M00010)
* Citrate cycle, second carbon oxidation, 2-oxoglutarate => oxaloacetate (M00011)
* Glyoxylate cycle (M00012)
* Glycolysis, core module involving three-carbon compounds (M00002)
* PRPP biosynthesis, ribose-5P => PRPP (M00005)
* Pentose phosphate pathway, non-oxidative phase, fructose-6P => ribose-5P (M00007)
* Citrate cycle (TCA cycle, Krebs cycle) (M00009)
* Glycine cleavage system (M00621)
* CAM (Crassulacean acid metabolism), dark (M00168)
* Pyruvate oxidation, pyruvate => acetyl-CoA (M00307)
* Methylcitrate cycle (M00982)
